KBase model GCF_000147695.2: Ubiquinone and other terpenoid-quinone biosynthesis
Organism: Thermoanaerobacter wiegelii Rt8.B1
11 reactions and 3 genes.
The model file names no subsystems; reactions are grouped by the subsystem or pathway that their identifiers have in BiGG, VMH, KEGG or MetaCyc, so a group may be only a fragment of its pathway.

- 2-Oxoglutarate + L-Tyrosine <=> L-Glutamate + p-hydroxyphenylpyruvate in the cytosol. L-Tyrosine:2-oxoglutarate aminotransferase (EC 2.6.1.1, 2.6.1.5, 2.6.1.57), encoded by (THEWI_RS01200 and THEWI_RS06580) or THEWI_RS10100. KEGG R00734.
- S-Adenosyl-L-methionine + 2-Octaprenyl-6-methoxy-1,4-benzoquinone => S-Adenosyl-homocysteine + H+ + 2-Octaprenyl-3-methyl-6-methoxy-1,4-benzoquinone in the cytosol. rxn03397_c0 (EC 2.1.1.201), no gene assigned. KEGG R04990.
- NADPH + O2 + H+ + 2-Octaprenyl-3-methyl-6-methoxy-1,4-benzoquinone => H2O + NADP + 2-Octaprenyl-3-methyl-5-hydroxy-6-methoxy-1,4-benzoquinone in the cytosol. 2-Octaprenyl-3-methyl-6-methoxy-1,4-benzoquinone ,NADPH2:oxygen oxidoreductase (EC 1.14.13.-), no gene assigned. KEGG R06146.
- S-Adenosyl-L-methionine + 2-Octaprenyl-3-methyl-5-hydroxy-6-methoxy-1,4-benzoquinone => S-Adenosyl-homocysteine + H+ + Ubiquinone-8 in the cytosol. 3-demethylubiquinone-9 3-o-methyltransferase (EC 2.1.1.64), no gene assigned. KEGG R05614.
- SHCHC => H2O + Succinylbenzoate in the cytosol. (1R,6R)-6-hydroxy-2-succinylcyclohexa-2,4-diene-1-carboxylate hydrolyase (2-succinylbenzoate-forming) (EC 4.2.1.113), no gene assigned. KEGG R04031.
- ATP + CoA + Succinylbenzoate => PPi + AMP + H+ + Succinylbenzoyl-CoA in the cytosol. O-Succinylbenzoate:CoA ligase (AMP-forming) (EC 6.2.1.26), no gene assigned. KEGG R04030.
- Succinylbenzoyl-CoA => CoA + 1-4-Dihydroxy-2-naphthoate in the cytosol. O-Succinylbenzoyl-CoA 1,4-dihydroxy-2-naphthoate-lyase (EC 4.1.3.36), no gene assigned. KEGG R04150.
- 4-Hydroxybenzoate + Farnesylfarnesylgeraniol => PPi + H+ + 3-Octaprenyl-4-hydroxybenzoate in the cytosol. all-trans-octaprenyl-diphosphate:4-hydroxybenzoate 3-octaprenyltransferase (EC 2.5.1.-, 2.5.1.39), no gene assigned. KEGG R05615.
- H+ + 3-Octaprenyl-4-hydroxybenzoate => CO2 + 2-Octaprenylphenol in the cytosol. 3-octaprenyl-4-hydroxybenzoate carboxy-lyase (EC 4.1.1.-), no gene assigned. KEGG R04986.
- S-Adenosyl-L-methionine + 2-Octaprenyl-6-hydroxyphenol => S-Adenosyl-homocysteine + H+ + 2-Octaprenyl-6-methoxyphenol in the cytosol. S-adenosyl-L-methionine:3-(all-trans-octaprenyl)benzene-1,2-diol 2-O-methyltransferase (EC 2.1.1.222), no gene assigned. KEGG R04988.
- Chorismate => Isochorismate in the cytosol. Chorismate hydroxymutase (EC 5.4.4.2, 5.4.99.6), no gene assigned. KEGG R01717.

Genes: THEWI_RS01200, THEWI_RS06580, THEWI_RS10100